One subsystem of AGORA2 Salmonella enterica subsp enterica serovar Enteritidis str 2010K 2599, a genome-scale metabolic model of Salmonella enterica subsp enterica serovar Enteritidis str 2010K 2599, version 2.01: 17 reactions and 9 genes.

1. 8-amino-7-oxononanoate synthase, EC 2.3.1.47
   L-alanine + H+ + Pimeloyl-CoA <=> 8-Amino-7-oxononanoate + CO2 + CoA  (cytosol)

2. adenosylmethionine-8-amino-7-oxononanoate transaminase, EC 2.6.1.62
   8-Amino-7-oxononanoate + S-Adenosyl-L-methionine <=> S-Adenosyl-4-methylthio-2-oxobutanoate + 7,8-Diaminononanoate  (cytosol)
   Genes: 1182758.3.581.peg

3. dethiobiotin synthase, EC 6.3.3.3
   ATP + CO2 + 7,8-Diaminononanoate => ADP + Dethiobiotin + 3 H+ + phosphate  (cytosol)
   Genes: 1182758.3.577.peg or 1182758.3.992.peg

4. Biotin synthase, EC 2.8.1.6
   S-Adenosyl-L-methionine + Dethiobiotin + Sulfur => Biotin + 5-Deoxyadenosine + H+ + L-methionine  (cytosol)
   Genes: 1182758.3.580.peg

5. Biotin sulfoxide reductase, EC 1.-.-.-
   d-biotin d-sulfoxide + H+ + NADH => Biotin + H2O + NAD+  (cytosol)
   Genes: YS1_RS0115450

6. Biotin sulfoxide reductase, EC 1.-.-.-
   d-biotin d-sulfoxide + H+ + NADPH => Biotin + H2O + NADP+  (cytosol)
   Genes: YS1_RS0115450

7. biotin-carboxyl-carrier-protein:carbon-dioxide ligase (ADP-forming)
   Holocarboxylase (biotin covalent bound to Lys residue of apoC) + ATP + Bicarbonate => ADP + Carboxybiotin-carboxyl-carrier protein + H+ + phosphate  (cytosol)
   Genes: YS1_RS0118330 and YS1_RS0123540 and unknown gene and YS1_RS0118335

8. Malonyl-CoA methyltransferase BioC, EC 2.1.1.197
   S-Adenosyl-L-methionine + Malonyl-CoA => S-Adenosyl-L-homocysteine + Malonyl-CoA methyl ester  (cytosol)

9. Malonyl-CoA condensation catalyzed by FabH
   H+ + Malonyl-[acyl-carrier protein] + Malonyl-CoA methyl ester => 3-ketoglutaryl-ACP methyl ester + CO2 + CoA  (cytosol)

10. 3-ketoacyl-ACP-reductase (FabG)
   3-ketoglutaryl-ACP methyl ester + H+ + NADPH => 3-hydroxyglutaryl-ACP methyl ester + NADP+  (cytosol)

11. 3-hydroxyacyl-ACP-dehydratase (FabZ)
   3-hydroxyglutaryl-ACP methyl ester => Enoylglutaryl-ACP methyl ester + H2O  (cytosol)

12. Enoyl-ACP-reductase (FabI)
   Enoylglutaryl-ACP methyl ester + H+ + NADPH => Glutaryl-ACP methyl ester + NADP+  (cytosol)

13. Glutaryl-ACP condensation catalyzed by FabB or FabF
   Glutaryl-ACP methyl ester + H+ + Malonyl-[acyl-carrier protein] => 3-ketopimeloyl-ACP methyl ester + acyl carrier protein + CO2  (cytosol)

14. 3-ketoacyl-ACP-reductase (FabG)
   3-ketopimeloyl-ACP methyl ester + H+ + NADPH => 3-hydroxypimeloyl-ACP methyl ester + NADP+  (cytosol)

15. 3-hydroxyacyl-ACP-dehydratase (FabZ)
   3-hydroxypimeloyl-ACP methyl ester => Enoylpimeloyl-ACP methyl ester + H2O  (cytosol)

16. Enoyl-ACP-reductase (FabI)
   Enoylpimeloyl-ACP methyl ester + H+ + NADPH => NADP+ + Pimeloyl-ACP methyl ester  (cytosol)

17. Cleavage of ester from pimeloyl-ACP methyl ester (BioH), EC 3.1.1.85
   H2O + Pimeloyl-ACP methyl ester => H+ + methanol + Pimeloyl-ACP  (cytosol)
   Genes: 1182758.3.2966_4.peg

Genes: 1182758.3.581.peg, YS1_RS0115450, YS1_RS0118330, YS1_RS0123540, YS1_RS0118335, 1182758.3.580.peg, 1182758.3.577.peg, 1182758.3.992.peg, 1182758.3.2966_4.peg

Subsystem: Biotin metabolism